One subsystem of Path2Models BMID000000141034, a genome-scale metabolic model of Desulfitobacterium hafniense (strain DCB-2 / DSM 10664): 2 reactions and 4 genes.
The model assigns no subsystems; reactions are grouped by the KEGG pathway of their KEGG reaction, so a group may be only a fragment of its pathway. Arrows are two-way because the pipeline did not curate directions.

- glycerone phosphate ⇌ D-glyceraldehyde 3-phosphate in the intracellular. D-glyceraldehyde-3-phosphate aldose-ketose-isomerase (EC 5.3.1.1), encoded by Dhaf_4717 or MetaCyc_GCV8_2698_MONOMER or MetaCyc_GCV8_4802_MONOMER.
- H2O + 1D-myo-inositol hexakisphosphate ⇌ 1D-myo-inositol 1,2,3,5,6-pentakisphosphate(10-) + phosphate in the intracellular. myo-inositol-hexakisphosphate 4-phosphohydrolase (EC 3.1.3.26, 3.1.3.62), encoded by MetaCyc_GCV8_476_MONOMER.

Genes: Dhaf_4717, MetaCyc_GCV8_2698_MONOMER, MetaCyc_GCV8_4802_MONOMER, MetaCyc_GCV8_476_MONOMER

Subsystem: Inositol phosphate metabolism